AA6 (Toepfer-Lab/C7-maize-syncom): Other Amino Acid Metabolism
Organism: an organism or community that the file does not name
5 reactions and 4 genes.
The model file names no subsystems; reactions are grouped by the subsystem or pathway that their identifiers have in BiGG, VMH, KEGG or MetaCyc, so a group may be only a fragment of its pathway.

reaction | equation | compartment | EC | gene rule | PMID
AABTN: 4 acetamidobutyrate deacetylase | 4 Acetamidobutanoate + H2O -> 4-Aminobutanoate + Acetate | cytosol | 3.5.1.63 | - | -
CHOLD: Choline dehydrogenase | Choline + NAD+ -> Betaine aldehyde + H+ + NADH | cytosol | 1.1.1.1 | WP_079217413.1 or WP_079217788.1 | -
DALAOX: D amino acid oxidase | D-Alanine + H2O + O2 -> Hydrogen peroxide + Ammonium + Pyruvate | cytosol | 1.4.3.19, 1.4.3.3 | WP_079217084.1 | -
GTMLT: G glutamyltransferase | L-Alanine + Reduced glutathione -> Cys Gly + 5 L Glutamyl L alanine | cytosol | 2.3.2.2 | WP_079218357.1 | -
NH4OHDs: NH4OH dissociation | H+ + Ammonium hydroxide <-> H2O + Ammonium | cytosol | - | - | -